Pathway: O-Antigen nucleotide sugar biosynthesis - Arcobacter sp. 15-2
KEGG pathway arco00541
Organism: Arcobacter sp. 15-2 (Prokaryotes > Bacteria > Campylobacterota > Arcobacter)
Derived from the reference map by orthology, which does not show that the pathway is active here.
Only part of this genome's gene assignments is listed here.
Class: Metabolism > Glycan biosynthesis and metabolism

Reactions:
* 2,4-Bis(acetamido)-2,4,6-trideoxy-beta-L-altropyranose => Pseudaminic acid. 2,4-Bis(acetamido)-2,4,6-trideoxy-beta-L-altropyranose + Phosphoenolpyruvate + H2O <=> Pseudaminic acid + Orthophosphate (R09841, EC 2.5.1.97). Catalysed by pseudaminic acid synthase: pseI (ALC152_10470).
* Sedoheptulose 7-phosphate <=> D-glycero-beta-D-manno-Heptose 7-phosphate (R05645, EC 5.3.1.28). Catalysed by D-sedoheptulose 7-phosphate isomerase: gmhA (ALC152_02400).
* Sedoheptulose 7-phosphate <=> D-glycero-alpha-D-manno-Heptose 7-phosphate (R09769, EC 5.3.1.28). Catalysed by D-sedoheptulose 7-phosphate isomerase: gmhA.
* N-Acetyl-alpha-D-glucosamine 1-phosphate => UDP-N-acetyl-alpha-D-glucosamine. UTP + N-Acetyl-alpha-D-glucosamine 1-phosphate <=> Diphosphate + UDP-N-acetyl-alpha-D-glucosamine (R00416, EC 2.7.7.23). Catalysed by bifunctional UDP-N-acetylglucosamine pyrophosphorylase / glucosamine-1-phosphate N-acetyltransferase: glmU (ALC152_07290).
